1496.6005.PATRIC.KEGGprot.bhi (csbl/cdifficile_diet_interactions): Valine, leucine and isoleucine degradation
Organism: an organism or community that the file does not name
6 reactions and 3 genes.
The model file names no subsystems; reactions are grouped by the subsystem or pathway that their identifiers have in BiGG, VMH, KEGG or MetaCyc, so a group may be only a fragment of its pathway.
The model names genes by KEGG entries, such as psyt:DSAG12_01122. These are probably homologs, not this organism's own genes.

- Isovaleryl-CoA + FAD <=> Dimethylacryloyl-CoA + FADH2 in the cytosol. Isovaleryl-Coa Dehydrogenase (EC 1.3.8.4, 1.3.99.10, 1.3.99.3), encoded by psyt:DSAG12_01122.
- 3-Oxo-2-methylpropanoate + H2O + NAD <=> Methylmalonate + NADH + 2 H+ in the cytosol. (S)-Methylmalonate semialdehyde:NAD+ oxidoreductase (EC 1.2.1.3), encoded by cdf:CD630_22060.
- 4MOP + TPP + H+ <=> 3-Methyl-1-hydroxybutyl-TPP + CO2 in the cytosol. 3-methyl-2-oxobutanoate dehydrogenase, 4-Methyl-2-oxopentanoate transforming (EC 1.2.4.4), encoded by vbs:EGM51_15505.
- 3MOP + TPP + H+ <=> 2-Methyl-1-hydroxybutyl-TPP + CO2 in the cytosol. 3-methyl-2-oxobutanoate dehydrogenase, 3-Methyl-2-oxopentanoate transforming (EC 1.2.4.4), encoded by vbs:EGM51_15505.
- 2-Methyl-1-hydroxypropyl-TPP + Lipoamide <=> TPP + S-(2-Methylpropionyl)-dihydrolipoamide in the cytosol. 3-methyl-2-oxobutanoate dehydrogenase, 2-Methyl-1-hydroxypropyl-ThPP transforming (EC 1.2.4.4), encoded by vbs:EGM51_15505.
- TPP + H+ + 3-Methyl-2-oxobutanoate <=> CO2 + 2-Methyl-1-hydroxypropyl-TPP in the cytosol. 3-methyl-2-oxobutanoate dehydrogenase (EC 1.2.4.4), encoded by vbs:EGM51_15505.